One subsystem of AGORA2 Salmonella enterica subsp enterica serovar Typhimurium str STm8, a genome-scale metabolic model of Salmonella enterica subsp enterica serovar Typhimurium str STm8, version 2.01: 6 reactions and 7 genes.

1. D-arabino-3-Hexulose 6-phosphate formaldehyde-lyase, EC 4.1.2.43
   formaldehyde + D-ribulose 5-phosphate(2-) <-> D-arabino-6-Phospho-hex-3-ulose  (cytosol)
   Genes: B576_RS40075

2. 6-phospho-3-hexuloisomerase, EC 5.3.1.27
   D-arabino-6-Phospho-hex-3-ulose <-> D-Fructose 6-phosphate  (cytosol)
   Genes: B576_RS40080 or (WP_001149561.1 or B576_RS38025)

3. alpha,beta-Dihydroxyethyl-TPP:formaldehyde glycolaldehydetransferase
   alpha,beta-Dihydroxyethyl-ThDP + formaldehyde <-> glycerone + H+ + Thiamine diphosphate  (cytosol)
   Genes: WP_000006777.1

4. D-Xylulose-5-phosphate:formaldehyde glycolaldehydetransferase
   formaldehyde + D-xylulose 5-phosphate(2-) <-> glycerone + Glyceraldehyde 3-phosphate  (cytosol)
   Genes: WP_000006777.1

5. formaldehyde dehydrogenase, EC 1.1.1, 1.1.1.284
   hydroxymethylglutathione + NAD+ <-> S-formylglutathionate(1-) + H+ + NADH  (cytosol)
   Genes: B576_RS29035

6. S-(hydroxymethyl)glutathione:NADP+ oxidoreductase, EC 1.1.1.284
   S-(hydroxymethyl)glutathione(1-) + NADP+ <-> S-formylglutathionate(1-) + H+ + NADPH  (cytosol)
   Genes: WP_000646113.1 or B576_RS29035

Genes: B576_RS40080, WP_001149561.1, B576_RS38025, B576_RS40075, WP_000006777.1, B576_RS29035, WP_000646113.1

Subsystem: Methane metabolism